AGORA 1.03 Clostridium saccharogumia DSM 17460, a genome-scale metabolic model of Clostridium saccharogumia DSM 17460: subsystems with one or two reactions

Fatty acid oxidation
1. Acetyl Coenzyme A Acp Transacylase (ACOATA), EC 2.3.1.-, 2.3.1.179, 2.3.1.180
   acyl carrier protein + Acetyl-CoA <=> Acetyl-ACP + CoA  (cytosol)
   Genes: g.240337.CDS.2432 and g.240337.CDS.2256
2. Malonyl Coenzyme A-Acp Transacylase (MCOATA), EC 2.3.1.-, 2.3.1.0, 2.3.1.39
   acyl carrier protein + Malonyl-CoA <=> CoA + Malonyl-[acyl-carrier protein]  (cytosol)
   Genes: g.240337.CDS.1979

Benzoate degradation
1. 4-carboxymuconolactone decarboxylase (CMLDC), EC 4.1.1.44
   2-Carboxy-2,5-dihydro-5-oxofuran-2-acetate + H+ => 5-Oxo-4,5-dihydrofuran-2-acetate + CO2  (cytosol)
   Genes: g.240337.CDS.1755 or g.240337.CDS.2240 or g.240337.CDS.2571

Heme synthesis
1. Coproporphyrinogen Oxidase (O2 Required) (CPPPGO), EC 1.3.3.3
   Coproporphyrinogen III + 2 H+ + O2 => 2 CO2 + 2 H2O + Protoporphyrinogen IX  (cytosol)
   Genes: g.240337.CDS.2305

Nucleotide sugar metabolism
1. Glucose-1-Phosphate Thymidylyltransferase (G1PTT), EC 2.7.7.24
   dTTP + D-Glucose 1-phosphate + H+ => dTDP-glucose(2-) + Diphosphate  (cytosol)
   Genes: g.240337.CDS.1028
2. DTDPglucose 4, 6-Dehydratase (TDPGDH), EC 4.2.1.46
   dTDP-glucose(2-) => dTDP-4-dehydro-6-deoxy-alpha-D-glucose(2-) + H2O  (cytosol)
   Genes: g.240337.CDS.1623

Ascorbate and aldarate metabolism
1. galactarate dehydratase (GALCTD), EC 4.2.1.42
   D-Galactarate => 5-Dehydro-4-deoxy-D-glucarate + H2O  (cytosol)
   Genes: g.240337.CDS.1623

tRNA Charging
1. Glutamyl-tRNA synthetase (GLUTRS), EC 6.1.1, 6.1.1.17, 6.1.1.24
   ATP + L-glutamate(1-) + tRNA (Glu) => AMP + L-Glutamyl-tRNA(Glu) + Diphosphate  (cytosol)
   Genes: g.240337.CDS.578

Tetrahydrobiopterin metabolism
1. GTP Cyclohydrolase I (GTPCI), EC 3.5.4.16
   GTP + H2O => 7,8-dihydroneopterin 3-triphosphate(4-) + Formate + H+  (cytosol)
   Genes: g.240337.CDS.1838

Miscellaneous
1. Carboxylic Acid Dissociation (H2CO3D)
   CO2 + H2O <=> H+ + Bicarbonate  (cytosol)
2. Inorganic Triphosphatase (PPA2), EC 3.6.1.25
   H2O + triphosphate(5-) => H+ + phosphate + Diphosphate  (cytosol)

Lipopolysaccharide biosynthesis
1. 3-deoxy-manno-octulosonate cytidylyltransferase (KDOCT2), EC 2.7.7.38
   CTP + 3-Deoxy-D-manno-2-octulosonate => CMP-3-deoxy-D-manno-octulosonate + Diphosphate  (cytosol)
   Genes: g.240337.CDS.704
2. dTDP-4-dehydrorhamnose reductase, reversible (TDPDRRr)
   dTDP-4-dehydro-6-deoxy-L-mannose(2-) + H+ + NADPH <=> dTDP-L-rhamnose + NADP+  (cytosol)
   Genes: (g.240337.CDS.2268 or g.240337.CDS.1636 or g.240337.CDS.217) or (g.240337.CDS.217 or g.240337.CDS.2268 or g.240337.CDS.1636)

Taurine and hypotaurine metabolism
1. 3-Sulfoalanine Carboxy-Lyase (LCYSTCBOXL), EC 4.1.1.15, 4.1.1.29
   L-cysteate(1-) + H+ => CO2 + Taurine  (cytosol)
   Genes: g.240337.CDS.2204

Squalene and cholesterol synthesis
1. Mevalonate Kinase (ATP) Cytosol (MEVK1c)
   ATP + (R)-mevalonate => (R)-5-phosphonatomevalonate(3-) + ADP + H+  (cytosol)
   Genes: g.240337.CDS.1202

O-Glycan degradation
1. Sialidase, Cytosol (Neu2) (NEU23)
   GT1b + H2O => N-acetylneuraminate + GD1b  (cytosol)
   Genes: g.240337.CDS.655

Oxidative phosphorylation
1. Inorganic Diphosphatase (PPA), EC 3.6.1.1
   H2O + Diphosphate => H+ + 2 phosphate  (cytosol)
   Genes: g.240337.CDS.831 or g.240337.CDS.2175

Vitamin A metabolism
1. Retinol Dehydrogenase (All-Trans) (RDH1), EC 1.1.1.1, 1.1.1.105
   NAD+ + All-trans-Retinol <=> H+ + NADH + All-trans-Retinal  (cytosol)
   Genes: g.240337.CDS.1312 or g.240337.CDS.748 or g.240337.CDS.508

Carbon fixation in photosynthetic organisms
1. Sedoheptulose 1,7-bisphosphate 1-phosphohydrolase (S17BPH)
   H2O + Sedoheptulose 1,7-bisphosphate => phosphate + Sedoheptulose 7-phosphate  (cytosol)
   Genes: g.240337.CDS.2074 or g.240337.CDS.1280 or g.240337.CDS.1566

ROS detoxification
1. Superoxide Dismutase (SPODM), EC 1.15.1.1
   2 H+ + 2 superoxide => Hydrogen peroxide + O2  (cytosol)
   Genes: g.240337.CDS.617
2. hydrogen peroxide reductase (thioredoxin) (THIORDXi), EC 1.11.1.15, 1.11.1.16
   Hydrogen peroxide + Reduced thioredoxin => 2 H2O + Oxidized thioredoxin  (cytosol)
   Genes: g.240337.CDS.1634

Sulfur metabolism
1. Thioredoxin reductase (EC 1.8.1.9) (TRDRr)
   H+ + NADPH + Oxidized thioredoxin <=> NADP+ + Reduced thioredoxin  (cytosol)
   Genes: g.240337.CDS.1337
2. Thiosulfate thiol sulfurtransferase (TSULST)
   2 Reduced glutathione + thiosulfate(2-) <=> Oxidized glutathione + Hydrogen sulfide + Sulfite  (cytosol)
   Genes: g.240337.CDS.570

Unassigned
1. D-Glyceraldehyde:NAD+ Oxidoreductase Ec:1.2.1.3 (r0392)
   D-Glyceraldehyde + H2O + NAD+ <=> D-glycerate + 2 H+ + NADH  (cytosol)
   Genes: g.240337.CDS.287
2. ATP:(R)-Glycerate 3-Phosphotransferase Ec:2.7.1.31 (r0339)
   ATP + D-glycerate => 3-Phospho-D-glycerate + ADP + H+  (cytosol)
   Genes: g.240337.CDS.1279 or g.240337.CDS.12

Bile acid synthesis
1. Alcohol Dehydrogenase Bile Acid Biosynthesis (r0739)
   NAD+ + 5beta-cholestane-3alpha,7alpha,26-triol <=> H+ + NADH + 3alpha,7alpha-dihydroxy-5beta-cholestan-26-al  (cytosol)
   Genes: g.240337.CDS.1312 or g.240337.CDS.508 or g.240337.CDS.748